One subsystem of output_orthofinder_from_ec042 (PaulineGHG/aucomana), a genome-scale metabolic model of an organism or community that the file does not name: 7 reactions and 9 genes.

1. 2,3,4-saturated fatty acyl-CoA synthetase
   a 2,3,4-saturated fatty acid + CoA + ATP => a 2,3,4-saturated fatty acyl CoA + diphosphate + AMP  (cytosol)
   Genes: (ECIAI1_1874) or (ECIAI1_2702)

2. Putative acyl-CoA dehydrogenase
   a 2,3,4-saturated fatty acyl CoA + an oxidized electron-transfer flavoprotein + H+ => a (2E)-2-enoyl-CoA + a reduced electron-transfer flavoprotein  (cytosol)
   Genes: (ECIAI1_0261) or (ECIAI1_4420) or (ECIAI1_1748)

3. fatty acid oxidation complex alpha subunit [includes: enoyl-CoA hydratase; 3-hydroxyacyl-CoA dehydrogenase; 3-hydroxybutyryl-CoA epimerase]
   a (3Z)-alk-3-enoyl-CoA <=> a (2E)-2-enoyl-CoA  (cytosol)
   Genes: (ECIAI1_2418) or (ECIAI1_4039)

4. fatty acid oxidation complex alpha subunit [includes: enoyl-CoA hydratase; 3-hydroxyacyl-CoA dehydrogenase; 3-hydroxybutyryl-CoA epimerase]
   a (2E)-2-enoyl-CoA + H2O => a 2,3,4-saturated (3S)-3-hydroxyacyl-CoA  (cytosol)
   Genes: (ECIAI1_2418) or (ECIAI1_4039)

5. fatty acid oxidation complex alpha subunit [includes: enoyl-CoA hydratase; 3-hydroxyacyl-CoA dehydrogenase; 3-hydroxybutyryl-CoA epimerase]
   a 2,3,4-saturated (3S)-3-hydroxyacyl-CoA + NAD+ => NADH + a 2,3,4-saturated 3-oxoacyl-CoA + H+  (cytosol)
   Genes: (ECIAI1_2418) or (ECIAI1_4039)

6. fatty acid oxidation comple beta subunit (3-ketoacyl-CoA thiolase)
   CoA + a 2,3,4-saturated 3-oxoacyl-CoA => a 2,3,4-saturated fatty acyl CoA + acetyl-CoA  (cytosol)
   Genes: (ECIAI1_4038) or (ECIAI1_2419)

7. fatty acid oxidation complex alpha subunit [includes: enoyl-CoA hydratase; 3-hydroxyacyl-CoA dehydrogenase; 3-hydroxybutyryl-CoA epimerase]
   a 2,3,4-saturated (3R)-3-hydroxyacyl-CoA <=> a 2,3,4-saturated (3S)-3-hydroxyacyl-CoA  (cytosol)
   Genes: (ECIAI1_2418) or (ECIAI1_4039)

Subsystem: fatty acid beta-oxidation I